AGORA2 Rhodococcus rhodochrous ATCC 17895: Methionine and cysteine metabolism
Organism: Rhodococcus rhodochrous ATCC 17895
19 reactions and 20 genes.

1. Methyltransferase (5MTHCYST), EC 2.1.1.-
   5 Methyltetrahydropteroyltri L glutamate + S-Adenosyl-L-homocysteine + proton ⇌ S-Adenosyl-L-methionine + Tetrahydropteroyltri L glutamate  (cytosol)
   Genes: L299_RS0104450 or L299_RS0121780

2. Adenosylhomocysteinase (AHC), EC 3.3.1.1
   S-Adenosyl-L-homocysteine + Water ⇌ Adenosine + L-homocysteine  (cytosol)
   Genes: L299_RS0101605

3. O-Acetyl-L-homoserine acetate-lyase (AHSERL3), EC 2.5.1.49
   O-Acetyl-L-homoserine + Reduced thioredoxin + thiosulfate(2-) ⇌ Acetate + proton + L-homocysteine + Sulfite + Oxidized thioredoxin  (cytosol)
   Genes: L299_RS0129180 or L299_RS0108885 or L299_RS0112325

4. cysteine synthase (Thiosulfate) (CYSS3r), EC 2.5.1.47
   O-Acetyl-L-serine + Reduced thioredoxin + thiosulfate(2-) ⇌ Acetate + L-cysteine + proton + Sulfite + Oxidized thioredoxin  (cytosol)
   Genes: L299_RS0115290

5. Cysteine Desulfhydrase (CYSDS), EC 4.4.1.1
   L-cysteine + Water → Hydrogen sulfide + Ammonium + Pyruvate  (cytosol)
   Genes: L299_RS0107565 or L299_RS0106410

6. O-acetylhomoserine (thiol)-lyase (AHSERL2), EC 2.5.1.49
   O-Acetyl-L-homoserine + Hydrogen sulfide → Acetate + proton + L-homocysteine  (cytosol)
   Genes: L299_RS0112325 or L299_RS0108885 or L299_RS0129180

7. Cystathionine Beta-Synthase (CYSTS), EC 4.2.1.22
   L-homocysteine + L-serine → L-cystathionine + Water  (cytosol)
   Genes: L299_RS0106415

8. Cystathionine G-Lyase (CYSTGL), EC 4.4.1.1
   L-cystathionine + Water → 2-Oxobutanoate + L-cysteine + Ammonium  (cytosol)
   Genes: L299_RS0107565 or L299_RS0106410

9. 5-MethyltetrahydrofolateL-homocysteine S-methyltransferase (METSr), EC 2.1.1.13
   5-Methyltetrahydrofolate + L-homocysteine ⇌ proton + L-methionine + 5,6,7,8-Tetrahydrofolate  (cytosol)
   Genes: L299_RS0102215

10. Methionine Adenosyltransferase (METAT), EC 2.5.1.6
   ATP + Water + L-methionine → S-Adenosyl-L-methionine + hydrogenphosphate + Diphosphate  (cytosol)
   Genes: L299_RS0103135

11. L-methionine-S-oxide reductase, reversible (METSOXR1r), EC 1.8.4.13, 1.8.4.14
   L-Methionine Sulfoxide + Reduced thioredoxin ⇌ Water + L-methionine + Oxidized thioredoxin  (cytosol)
   Genes: L299_RS0127895

12. 5 methyltetrahydropteroyltriglutamate homocysteine S methyltransferase (MTHPTGHM), EC 2.1.1.14
   5 Methyltetrahydropteroyltri L glutamate + L-homocysteine → L-methionine + Tetrahydropteroyltri L glutamate  (cytosol)
   Genes: L299_RS0121780 or L299_RS0104450

13. cysteine synthase (CYSS), EC 2.5.1.47
   O-Acetyl-L-serine + Hydrogen sulfide → Acetate + L-cysteine + proton  (cytosol)
   Genes: L299_RS0115290 or L299_RS0105290

14. O-succinylhomoserine lyase (H2S), irreversible (SHSL2), EC 4.2.99.9
   Hydrogen sulfide + O-Succinyl-L-homoserine → proton + L-homocysteine + Succinate  (cytosol)
   Genes: L299_RS0108885 or L299_RS0129180 or L299_RS0112325

15. S-adenosylhomocysteine nucleosidase reversible (AHCYSNS_r), EC 3.2.2.9
   S-Adenosyl-L-homocysteine + Water ⇌ Adenine + S-Ribosyl-L-homocysteine  (cytosol)
   Genes: L299_RS0100970 and L299_RS0100970

16. homoserine O-trans-acetylase (HSERTA), EC 2.3.1.31
   Acetyl-CoA + L-homoserine ⇌ O-Acetyl-L-homoserine + Coenzyme A  (cytosol)
   Genes: L299_RS0112330

17. RE3009C
   Phosphoadenosine phosphosulfate + Reduced thioredoxin → 2 proton + adenosine 3,5-bismonophosphate(4-) + Sulfite + Oxidized thioredoxin  (cytosol)
   Genes: L299_RS0119430 and L299_RS0119430

18. Serine acetyltransferase (EC 2.3.1.30) (SERATi)
   Acetyl-CoA + L-serine → O-Acetyl-L-serine + Coenzyme A  (cytosol)
   Genes: L299_RS0115295

19. L-Serine Ammonia-Lyase Ec:4.3.1.17 (r0060)
   L-serine → Ammonium + Pyruvate  (cytosol)
   Genes: (L299_RS0127125 or L299_RS0107130) and (L299_RS0127125 or L299_RS0107130)

Genes: L299_RS0104450, L299_RS0121780, L299_RS0101605, L299_RS0100970, L299_RS0112325, L299_RS0108885, L299_RS0129180, L299_RS0107565, L299_RS0106410, L299_RS0115290, L299_RS0105290, L299_RS0106415, L299_RS0112330, L299_RS0103135, L299_RS0127895, L299_RS0102215, L299_RS0119430, L299_RS0115295, L299_RS0127125, L299_RS0107130